39778.0 (lanl/friendlyNets): ubiquinol-8 biosynthesis (eukaryotic)
Organism: Veillonella dispar
3 reactions.
The model file names no subsystems; reactions are grouped by the subsystem or pathway that their identifiers have in BiGG, VMH, KEGG or MetaCyc, so a group may be only a fragment of its pathway.

reaction | equation | compartment | EC | gene rule | PMID
RXN-9277 | NADPH + O2 + H+ + 3-Octaprenyl-4-hydroxybenzoate => 3,4-dihydroxy-5-all-trans-octaprenylbenzoate + H2O + NADP | cytosol | 1.14.13.- | - | -
3-octaprenyl-4,5-dihydroxybenzoate methyltransferase | S-Adenosyl-L-methionine + 3,4-dihydroxy-5-all-trans-octaprenylbenzoate => S-Adenosyl-homocysteine + H+ + 3-(3,7,11,15,19,23-octamethyltetracosa-2,6,10,14,18,22-hexaenyl) -4-hydroxy-5-methoxy-benzoic acid | cytosol | 2.1.1.114 | - | -
RXN-9283 | 3-(3,7,11,15,19,23-octamethyltetracosa-2,6,10,14,18,22-hexaenyl) -4-hydroxy-5-methoxy-benzoic acid + H+ => CO2 + 2-Octaprenyl-6-methoxyphenol | cytosol | 4.1.1.- | - | -